Glycerolipid metabolism in an organism or community that the file does not name
Subsystem of Bacteroidota (hariszaf/metabolic_toy_model), a genome-scale metabolic model of an organism or community that the file does not name. It holds 3 reactions and 6 genes.
The model file names no subsystems; reactions are grouped by the subsystem or pathway that their identifiers have in BiGG, VMH, KEGG or MetaCyc, so a group may be only a fragment of its pathway.

1. ATP:glycerol 3-phosphotransferase, EC 2.7.1.30
   ATP + Glycerol => ADP + H+ + Glycerol-3-phosphate  (cytosol)
   Genes: ENSB:UWRfGS3nodA5RET

2. Glycerol:NAD+ oxidoreductase, EC 1.1.1.-, 1.1.1.1, 1.1.1.21
   NAD + Glycerol <=> NADH + H+ + D-Glyceraldehyde  (cytosol)
   Genes: ENSB:QNb2bnthEMiirHi or ENSB:IyPtbRvYPsebvJ6

3. D-Glyceraldehyde:NAD+ oxidoreductase, EC 1.2.1.3
   H2O + NAD + D-Glyceraldehyde => NADH + 2 H+ + Glycerate  (cytosol)
   Genes: ENSB:2mEobe030VhcM9O or ENSB:Oe_3eV9fG0fPT45 or ENSB:0kwIGRtwHLNm5x8

Genes: ENSB:UWRfGS3nodA5RET, ENSB:QNb2bnthEMiirHi, ENSB:IyPtbRvYPsebvJ6, ENSB:2mEobe030VhcM9O, ENSB:Oe_3eV9fG0fPT45, ENSB:0kwIGRtwHLNm5x8